Cardiolipin Biosynthesis CL(i-14:0/a-15:0/a-13:0/a-13:0) (SMP0061173, PW062124)

Organism: Homo sapiens
Category: Disease

Steps
1. NADH + Dihydroxyacetone phosphate + Hydrogen Ion => NAD + Glycerol 3-phosphate; catalysed by Glycerol-3-phosphate dehydrogenase [NAD(+)], cytoplasmic (GPD1)
2. Isotetradecanoyl-CoA + Glycerol 3-phosphate => Coenzyme A + LPA(i-14:0/0:0); catalysed by Glycerol-3-phosphate acyltransferase 1, mitochondrial (GPAM)
3. LPA(i-14:0/0:0) + Anteisopentadecanoyl-CoA => Coenzyme A + PA(i-14:0/a-15:0); catalysed by 1-acyl-sn-glycerol-3-phosphate acyltransferase epsilon (AGPAT5)
4. Cytidine triphosphate + PA(i-14:0/a-15:0) => CDP-DG(i-14:0/a-15:0) + Pyrophosphate; catalysed by Phosphatidate cytidylyltransferase 2 (CDS2); EC 2.7.7.41
5. CDP-DG(i-14:0/a-15:0) + Glycerol 3-phosphate => Cytidine monophosphate + PGP(i-14:0/a-15:0); catalysed by CDP-diacylglycerol--glycerol-3-phosphate 3-phosphatidyltransferase, mitochondrial (PGS1); EC 2.7.8.5
6. Water + PGP(i-14:0/a-15:0) => PG(i-14:0/a-15:0) + Phosphate; catalysed by Phosphatidylglycerophosphatase and protein-tyrosine phosphatase 1 (PTPMT1)
7. CDP-DG(a-13:0/a-13:0) + PG(i-14:0/a-15:0) => Cytidine monophosphate + CL(i-14:0/a-15:0/a-13:0/a-13:0); catalysed by Cardiolipin synthase (CRLS1)

Linked pathways
Glycolysis via Dihydroxyacetone phosphate

Proteins
Phosphatidate cytidylyltransferase 2 (CDS2, O95674); Cardiolipin synthase (CRLS1, Q9UJA2); CDP-diacylglycerol--glycerol-3-phosphate 3-phosphatidyltransferase, mitochondrial (PGS1, Q32NB8); Glycerol-3-phosphate acyltransferase 1, mitochondrial (GPAM, Q9HCL2); Glycerol-3-phosphate dehydrogenase [NAD(+)], cytoplasmic (GPD1, P21695); Phosphatidylglycerophosphatase and protein-tyrosine phosphatase 1 (PTPMT1, Q8WUK0); 1-acyl-sn-glycerol-3-phosphate acyltransferase epsilon (AGPAT5, Q9NUQ2)

Metabolites
Anteisopentadecanoyl-CoA; CDP-DG(a-13:0/a-13:0); CDP-DG(i-14:0/a-15:0); CL(i-14:0/a-15:0/a-13:0/a-13:0); Coenzyme A; Cytidine monophosphate; Cytidine triphosphate; Dihydroxyacetone phosphate; Glycerol 3-phosphate; Hydrogen Ion; Isotetradecanoyl-CoA; LPA(i-14:0/0:0); NAD; NADH; PA(i-14:0/a-15:0); PG(i-14:0/a-15:0); PGP(i-14:0/a-15:0); Phosphate; Pyrophosphate; Water

Summary
Cardiolipin (CL) is an important component of the inner mitochondrial membrane where it constitutes about 20% of the total lipid composition. It is essential for the optimal function of numerous enzymes that are involved in mitochondrial energy metabolism. (Wikipedia) Cardiolipin biosynthesis occurs mainly in the mitochondria, but there also exists an alternative synthesis route for CDP-diacylglycerol that takes place in the endoplasmic reticulum. This second route may supplement this pathway. All membrane-localized enzymes are coloured dark green in the image. First, dihydroxyacetone phosphate (or glycerone phosphate) from glycolysis is used by the cytosolic enzyme glycerol-3-phosphate dehydrogenase [NAD(+)] to synthesize sn-glycerol 3-phosphate. Second, the mitochondrial outer membrane enzyme glycerol-3-phosphate acyltransferase esterifies an acyl-group to the sn-1 position of sn-glycerol 3-phosphate to form 1-acyl-sn-glycerol 3-phosphate (lysophosphatidic acid or LPA). Third, the enzyme 1-acyl-sn-glycerol-3-phosphate acyltransferase converts LPA into phosphatidic acid (PA or 1,2-diacyl-sn-glycerol 3-phosphate) by esterifying an acyl-group to the sn-2 position of the glycerol backbone. PA is then transferred to the inner mitochondrial membrane to continue cardiolipin synthesis. Fourth, magnesium-dependent phosphatidate cytidylyltransferase catalyzes the conversion of PA into CDP-diacylglycerol. Fifth, CDP-diacylglycerol--glycerol-3-phosphate 3-phosphatidyltransferase synthesizes phosphatidylglycerophosphate (PGP). Sixth, phosphatidylglycerophosphatase and protein-tyrosine phosphatase dephosphorylates PGP to form phosphatidylglycerol (PG). Last, cardiolipin synthase catalyzes the synthesis of cardiolipin by transferring a phosphatidyl group from a second CDP-diacylglycerol to PG. It requires a divalent metal cation cofactor. Newly synthesized cardiolipins undergo remodeling, a process carried out by the enzyme tafazzin. A mutated tafazzin gene disrupts this post-synthetic remodeling and causes Barth syndrome (BTHS), an X-linked human disease (PMID: 16973164). BTHS patients seem to lack acyl specificity and consequently, many potential cardiolipin species can exist (PMID: 16226238).

References
PMID 16678169, PMID 21173190, PMID 22409430, PMID 18238778, PMID 16460752, PMID 24549054, PMID 7772607, PMID 14702039, PMID 17974005